AGORA2 Bacillus cereus BAG2O 3: CoA synthesis
Organism: Bacillus cereus BAG2O 3
12 reactions and 15 genes.

1. acyl-carrier protein synthase (ACPS1), EC 2.7.8.7
   apoprotein + CoA -> acyl carrier protein + H+ + adenosine 3,5-bismonophosphate(4-)  (cytosol)
   Genes: ICS_RS26435

2. ATP:Pantothenate 4-Phosphotransferase (r0578), EC 2.7.1.33
   ATP + pantetheine <-> ADP + H+ + Pantetheine 4-phosphate  (cytosol)
   Genes: 1053178.3.12_9.peg or 1053178.3.2794_8.peg

3. Phosphopantetheine Adenylyltransferase (Ec 2.7.7.3) (PTPAT)
   ATP + H+ + Pantetheine 4-phosphate -> Dephospho-CoA + Diphosphate  (cytosol)
   Genes: 1053178.3.1669_15.peg or 1053178.3.5210_16.peg

4. Dephospho Coenzyme A Kinase (DPCOAK), EC 2.7.1.24
   ATP + Dephospho-CoA -> ADP + CoA + H+  (cytosol)
   Genes: 1053178.3.964_12.peg

5. 2 dehydropantoate formaldehyde lyase 3 methyl 2 oxobutanoate forming (2DHPL)
   2-Dehydropantoate <-> 3-methyl-2-oxobutanoate + formaldehyde  (cytosol)
   Genes: ICS_RS26155

6. 3-methyl-2-oxobutanoate hydroxymethyltransferase (MOHMT), EC 2.1.2.11
   3-methyl-2-oxobutanoate + H2O + 5,10-Methylenetetrahydrofolate -> 2-Dehydropantoate + 5,6,7,8-Tetrahydrofolate  (cytosol)
   Genes: 1053178.3.4118.peg

7. 2-dehydropantoate 2-reductase (DPR), EC 1.1.1.169
   2-Dehydropantoate + H+ + NADPH -> NADP+ + (R)-Pantoate  (cytosol)
   Genes: 1053178.3.1678.peg or 1053178.3.3832.peg

8. pantothenate synthase (PANTS), EC 6.3.2.1
   beta-alanine + ATP + (R)-Pantoate -> AMP + H+ + (R)-Pantothenate + Diphosphate  (cytosol)
   Genes: 1053178.3.4117.peg

9. Pantothenate Kinase (PNTK), EC 2.7.1.33
   ATP + (R)-Pantothenate -> D-4-Phosphopantothenate + ADP + H+  (cytosol)
   Genes: 1053178.3.12_9.peg or 1053178.3.2794_8.peg

10. Phosphopantothenate-Cysteine Ligase (PPNCL3), EC 6.3.2.-, 6.3.2.5
   D-4-Phosphopantothenate + ATP + L-cysteine -> N-((R)-4-Phosphopantothenoyl)-L-cysteine + AMP + H+ + Diphosphate  (cytosol)
   Genes: ICS_RS13690 or ICS_RS08615

11. Phosphopantothenoylcysteine Decarboxylase (PPCDC), EC 4.1.1.36
   N-((R)-4-Phosphopantothenoyl)-L-cysteine + H+ -> CO2 + Pantetheine 4-phosphate  (cytosol)
   Genes: 1053178.3.1733.peg

12. (R)-4-Phosphopantothenate:L-Cysteine Ligase Ec:6.3.2.5 (r0671)
   D-4-Phosphopantothenate + CTP + L-cysteine -> N-((R)-4-Phosphopantothenoyl)-L-cysteine + CMP + H+ + Diphosphate  (cytosol)
   Genes: 1053178.3.1733.peg or 1053178.3.2775.peg